Mergem of  translated to metanetx (mergem v1.1.0) (natJimenez/eukaryo_methods), a genome-scale metabolic model of an organism or community that the file does not name: subsystems with one or two reactions (part 5 of 11)

- GDP-α-D-mannose -> GDP-4-dehydro-α-D-rhamnose + H2O in the cytosol. GDP-mannose 4,6-dehydratase, encoded by gp_EGV__NINE____NINE____TWO____THREE____SIX______FOUR____SIX______ONE__.
Subsystem: GDP-L-colitose biosynthesis

- GDP-α-D-mannose -> GDP-4-dehydro-α-D-rhamnose + H2O in the cytosol. GDP-mannose 4,6-dehydratase, encoded by gp_EGV__NINE____NINE____TWO____THREE____SIX______FOUR____SIX______ONE__.
Subsystem: GDP-mycosamine biosynthesis

- (R)-glycerate + ATP -> H+ + 2-phospho-D-glycerate + ADP in the cytosol. glycerate 2-kinase, encoded by gp_EGW__ZERO____FIVE____SIX____SIX____SEVEN______FOUR____SIX______ONE__.
Subsystem: D-glucarate degradation I

- (R)-glycerate + ATP -> H+ + 2-phospho-D-glycerate + ADP in the cytosol. glycerate 2-kinase, encoded by gp_EGW__ZERO____FIVE____SIX____SIX____SEVEN______FOUR____SIX______ONE__.
Subsystem: D-galactarate degradation I

- (R)-glycerate + ATP -> H+ + 2-phospho-D-glycerate + ADP in the cytosol. glycerate 2-kinase, encoded by gp_EGW__ZERO____FIVE____SIX____SIX____SEVEN______FOUR____SIX______ONE__.
Subsystem: glycolate and glyoxylate degradation I

- (R)-glycerate + ATP -> H+ + 2-phospho-D-glycerate + ADP in the cytosol. glycerate 2-kinase, encoded by gp_EGW__ZERO____FIVE____SIX____SIX____SEVEN______FOUR____SIX______ONE__.
Subsystem: 2-O-alpha-mannosyl-D-glycerate degradation

- α-D-glucopyranose 1-phosphate + UTP + H+ <-> UDP-α-D-glucose + diphosphate in the cytosol. UTP—glucose-1-phosphate uridylyltransferase, encoded by gp_EGW__ZERO____ZERO____THREE____FIVE____SEVEN______FOUR____SIX______ONE__.
- α-D-glucopyranose 1-phosphate <-> D-glucopyranose 6-phosphate in the cytosol. phosphoglucomutase, encoded by gp_EGW__ZERO____ONE____ZERO____TWO____ONE______FOUR____SIX______ONE__ or gp_EGW__ZERO____SEVEN____FOUR____ZERO____NINE______FOUR____SIX______ONE__ or gp_EGW__ZERO____FIVE____THREE____SIX____NINE______FOUR____SIX______ONE__ or gp_EGW__ZERO____NINE____SIX____SIX____TWO______FOUR____SIX______ONE__ or gp_EGV__NINE____FOUR____FIVE____ONE____SIX______FOUR____SIX______ONE__.
Subsystem: UDP-alpha-D-glucose biosynthesis I

- D-glucopyranose + ATP -> D-glucopyranose 6-phosphate + ADP + H+ in the cytosol. glucokinase, encoded by gp_EGV__NINE____FIVE____EIGHT____SIX____TWO______FOUR____SIX______ONE__ or gp_EGW__ZERO____TWO____FOUR____TWO____ZERO______FOUR____SIX______ONE__ or gp_EGW__ZERO____EIGHT____SIX____TWO____SIX______FOUR____SIX______ONE__ or gp_EGV__NINE____THREE____SEVEN____EIGHT____THREE______FOUR____SIX______ONE__ or gp_EGV__NINE____SIX____THREE____FOUR____ZERO______FOUR____SIX______ONE__ or gp_EGV__NINE____SIX____FOUR____EIGHT____NINE______FOUR____SIX______ONE__ or gp_EGV__NINE____THREE____SEVEN____EIGHT____FOUR______FOUR____SIX______ONE__.
- α-D-glucopyranose 1-phosphate <-> D-glucopyranose 6-phosphate in the cytosol. phosphoglucomutase, encoded by gp_EGW__ZERO____ONE____ZERO____TWO____ONE______FOUR____SIX______ONE__ or gp_EGW__ZERO____SEVEN____FOUR____ZERO____NINE______FOUR____SIX______ONE__ or gp_EGW__ZERO____FIVE____THREE____SIX____NINE______FOUR____SIX______ONE__ or gp_EGW__ZERO____NINE____SIX____SIX____TWO______FOUR____SIX______ONE__ or gp_EGV__NINE____FOUR____FIVE____ONE____SIX______FOUR____SIX______ONE__.
Subsystem: GDP-glucose biosynthesis

- D-glucopyranose + ATP -> D-glucopyranose 6-phosphate + ADP + H+ in the cytosol. glucokinase, encoded by gp_EGV__NINE____FIVE____EIGHT____SIX____TWO______FOUR____SIX______ONE__ or gp_EGW__ZERO____TWO____FOUR____TWO____ZERO______FOUR____SIX______ONE__ or gp_EGW__ZERO____EIGHT____SIX____TWO____SIX______FOUR____SIX______ONE__ or gp_EGV__NINE____THREE____SEVEN____EIGHT____THREE______FOUR____SIX______ONE__ or gp_EGV__NINE____SIX____THREE____FOUR____ZERO______FOUR____SIX______ONE__ or gp_EGV__NINE____SIX____FOUR____EIGHT____NINE______FOUR____SIX______ONE__ or gp_EGV__NINE____THREE____SEVEN____EIGHT____FOUR______FOUR____SIX______ONE__.
- α,α-trehalose + H2O -> β-D-glucopyranose + α-D-glucopyranose in the cytosol. trehalase, encoded by gp_EGW__ZERO____FIVE____SEVEN____TWO____FIVE______FOUR____SIX______ONE__ or gp_EGW__ZERO____FIVE____SEVEN____TWO____SIX______FOUR____SIX______ONE__.
Subsystem: trehalose degradation II (cytosolic)

- D-glucopyranose + ATP -> D-glucopyranose 6-phosphate + ADP + H+ in the cytosol. glucokinase, encoded by gp_EGV__NINE____FIVE____EIGHT____SIX____TWO______FOUR____SIX______ONE__ or gp_EGW__ZERO____TWO____FOUR____TWO____ZERO______FOUR____SIX______ONE__ or gp_EGW__ZERO____EIGHT____SIX____TWO____SIX______FOUR____SIX______ONE__ or gp_EGV__NINE____THREE____SEVEN____EIGHT____THREE______FOUR____SIX______ONE__ or gp_EGV__NINE____SIX____THREE____FOUR____ZERO______FOUR____SIX______ONE__ or gp_EGV__NINE____SIX____FOUR____EIGHT____NINE______FOUR____SIX______ONE__ or gp_EGV__NINE____THREE____SEVEN____EIGHT____FOUR______FOUR____SIX______ONE__.
Subsystem: trehalose degradation IV

- D-glucopyranose + ATP -> D-glucopyranose 6-phosphate + ADP + H+ in the cytosol. glucokinase, encoded by gp_EGV__NINE____FIVE____EIGHT____SIX____TWO______FOUR____SIX______ONE__ or gp_EGW__ZERO____TWO____FOUR____TWO____ZERO______FOUR____SIX______ONE__ or gp_EGW__ZERO____EIGHT____SIX____TWO____SIX______FOUR____SIX______ONE__ or gp_EGV__NINE____THREE____SEVEN____EIGHT____THREE______FOUR____SIX______ONE__ or gp_EGV__NINE____SIX____THREE____FOUR____ZERO______FOUR____SIX______ONE__ or gp_EGV__NINE____SIX____FOUR____EIGHT____NINE______FOUR____SIX______ONE__ or gp_EGV__NINE____THREE____SEVEN____EIGHT____FOUR______FOUR____SIX______ONE__.
- α-D-glucopyranose 1-phosphate <-> D-glucopyranose 6-phosphate in the cytosol. phosphoglucomutase, encoded by gp_EGW__ZERO____ONE____ZERO____TWO____ONE______FOUR____SIX______ONE__ or gp_EGW__ZERO____SEVEN____FOUR____ZERO____NINE______FOUR____SIX______ONE__ or gp_EGW__ZERO____FIVE____THREE____SIX____NINE______FOUR____SIX______ONE__ or gp_EGW__ZERO____NINE____SIX____SIX____TWO______FOUR____SIX______ONE__ or gp_EGV__NINE____FOUR____FIVE____ONE____SIX______FOUR____SIX______ONE__.
Subsystem: trehalose degradation V

- D-glucopyranose + ATP -> D-glucopyranose 6-phosphate + ADP + H+ in the cytosol. glucokinase, encoded by gp_EGV__NINE____FIVE____EIGHT____SIX____TWO______FOUR____SIX______ONE__ or gp_EGW__ZERO____TWO____FOUR____TWO____ZERO______FOUR____SIX______ONE__ or gp_EGW__ZERO____EIGHT____SIX____TWO____SIX______FOUR____SIX______ONE__ or gp_EGV__NINE____THREE____SEVEN____EIGHT____THREE______FOUR____SIX______ONE__ or gp_EGV__NINE____SIX____THREE____FOUR____ZERO______FOUR____SIX______ONE__ or gp_EGV__NINE____SIX____FOUR____EIGHT____NINE______FOUR____SIX______ONE__ or gp_EGV__NINE____THREE____SEVEN____EIGHT____FOUR______FOUR____SIX______ONE__.
Subsystem: trehalose degradation I (low osmolarity)

- ATP + D-gluconate -> H+ + D-gluconate 6-phosphate + ADP in the cytosol. D-gluconate kinase, encoded by gp_EGW__ZERO____SEVEN____ZERO____NINE____FIVE______FOUR____SIX______ONE__.
Subsystem: D-gluconate degradation

- D-glucono-1,5-lactone + H2O -> H+ + D-gluconate in the cytosol. gluconolactonase, encoded by gp_EGW__ZERO____FOUR____NINE____EIGHT____FIVE______FOUR____SIX______ONE__ or gp_EGV__NINE____FIVE____SIX____ONE____SEVEN______FOUR____SIX______ONE__.
- ATP + D-gluconate -> H+ + D-gluconate 6-phosphate + ADP in the cytosol. D-gluconate kinase, encoded by gp_EGW__ZERO____SEVEN____ZERO____NINE____FIVE______FOUR____SIX______ONE__.
Subsystem: sorbitol biosynthesis II

- ATP + D-gluconate -> H+ + D-gluconate 6-phosphate + ADP in the cytosol. D-gluconate kinase, encoded by gp_EGW__ZERO____SEVEN____ZERO____NINE____FIVE______FOUR____SIX______ONE__.
Subsystem: L-idonate degradation

- D-glucono-1,5-lactone + H2O -> H+ + D-gluconate in the cytosol. gluconolactonase, encoded by gp_EGW__ZERO____FOUR____NINE____EIGHT____FIVE______FOUR____SIX______ONE__ or gp_EGV__NINE____FIVE____SIX____ONE____SEVEN______FOUR____SIX______ONE__.
Subsystem: L-ascorbate biosynthesis VI (engineered pathway)

- D-glucono-1,5-lactone + H2O -> H+ + D-gluconate in the cytosol. gluconolactonase, encoded by gp_EGW__ZERO____FOUR____NINE____EIGHT____FIVE______FOUR____SIX______ONE__ or gp_EGV__NINE____FIVE____SIX____ONE____SEVEN______FOUR____SIX______ONE__.
Subsystem: glucose degradation (oxidative)

- α-D-glucosamine 6-phosphate + H2O <-> β-D-fructofuranose 6-phosphate + ammonium in the cytosol. glucosamine-6-phosphate deaminase, encoded by gp_EGW__ONE____ZERO____TWO____FIVE____TWO______FOUR____SIX______ONE__ or gp_EGW__ZERO____ZERO____FIVE____ZERO____FOUR______FOUR____SIX______ONE__.
- N-acetyl-D-glucosamine 6-phosphate + H2O -> D-glucosamine 6-phosphate + acetate in the cytosol. N-acetylglucosamine-6-phosphate deacetylase, encoded by gp_EGW__ZERO____NINE____SEVEN____FIVE____NINE______FOUR____SIX______ONE__ or gp_EGW__ZERO____NINE____SEVEN____FIVE____EIGHT______FOUR____SIX______ONE__.
Subsystem: N-acetylglucosamine degradation I

- aldehydo-D-glucuronate + NADPH + H+ -> L-gulonate + NADP+ in the cytosol. L-glucuronate reductase, encoded by gp_EGV__NINE____FOUR____FIVE____NINE____ZERO______FOUR____SIX______ONE__.
- L-gulono-1,4-lactone + H2O -> L-gulonate + H+ in the cytosol. gluconolactonase, encoded by gp_EGW__ZERO____FOUR____NINE____EIGHT____FIVE______FOUR____SIX______ONE__ or gp_EGV__NINE____FIVE____SIX____ONE____SEVEN______FOUR____SIX______ONE__.
Subsystem: L-ascorbate biosynthesis IV (animals, D-glucuronate pathway)

- L-glutamine + H2O -> L-glutamate + ammonium in the cytosol. glutaminase, encoded by gp_EGW__ONE____TWO____FOUR____NINE____FOUR______FOUR____SIX______ONE__ or gp_EGW__ZERO____EIGHT____FIVE____EIGHT____NINE______FOUR____SIX______ONE__ or gp_EGW__ZERO____ONE____NINE____TWO____SIX______FOUR____SIX______ONE__.
- tRNAAsn + L-aspartate + ATP -> an L-aspartyl-[tRNAAsn] + diphosphate + AMP in the cytosol. Aspartate--tRNA ligase, encoded by gp_EGV__NINE____THREE____TWO____NINE____TWO______FOUR____SIX______ONE__.
Subsystem: L-asparagine biosynthesis III (tRNA-dependent)

- L-glutamine + H2O -> L-glutamate + ammonium in the cytosol. glutaminase, encoded by gp_EGW__ONE____TWO____FOUR____NINE____FOUR______FOUR____SIX______ONE__ or gp_EGW__ZERO____EIGHT____FIVE____EIGHT____NINE______FOUR____SIX______ONE__ or gp_EGW__ZERO____ONE____NINE____TWO____SIX______FOUR____SIX______ONE__.
Subsystem: L-glutamine degradation I

- L-glutamine + H2O -> L-glutamate + ammonium in the cytosol. glutaminase, encoded by gp_EGW__ONE____TWO____FOUR____NINE____FOUR______FOUR____SIX______ONE__ or gp_EGW__ZERO____EIGHT____FIVE____EIGHT____NINE______FOUR____SIX______ONE__ or gp_EGW__ZERO____ONE____NINE____TWO____SIX______FOUR____SIX______ONE__.
- a tRNAGln + L-glutamate + ATP -> an L-glutamyl-[tRNAGln] + AMP + diphosphate in the cytosol. glutamate-tRNA(Gln) ligase, encoded by gp_EGV__NINE____FOUR____ONE____EIGHT____THREE______FOUR____SIX______ONE__.
Subsystem: glutaminyl-tRNAgln biosynthesis via transamidation

- ammonium + L-glutamate + ATP -> H+ + L-glutamine + ADP + phosphate in the cytosol. glutamine synthetase, encoded by gp_EGW__ONE____FOUR____SEVEN____NINE____FIVE______FOUR____SIX______ONE__ or gp_EGV__NINE____EIGHT____NINE____SEVEN____NINE______FOUR____SIX______ONE__ or gp_EGW__ZERO____EIGHT____SEVEN____ONE____NINE______FOUR____SIX______ONE__.
Subsystem: L-glutamine biosynthesis I

- ammonium + L-glutamate + ATP -> H+ + L-glutamine + ADP + phosphate in the cytosol. glutamine synthetase, encoded by gp_EGW__ONE____FOUR____SEVEN____NINE____FIVE______FOUR____SIX______ONE__ or gp_EGV__NINE____EIGHT____NINE____SEVEN____NINE______FOUR____SIX______ONE__ or gp_EGW__ZERO____EIGHT____SEVEN____ONE____NINE______FOUR____SIX______ONE__.
Subsystem: nitrate reduction II (assimilatory)

- ammonium + L-glutamate + ATP -> H+ + L-glutamine + ADP + phosphate in the cytosol. glutamine synthetase, encoded by gp_EGW__ONE____FOUR____SEVEN____NINE____FIVE______FOUR____SIX______ONE__ or gp_EGV__NINE____EIGHT____NINE____SEVEN____NINE______FOUR____SIX______ONE__ or gp_EGW__ZERO____EIGHT____SEVEN____ONE____NINE______FOUR____SIX______ONE__.
Subsystem: ammonia assimilation cycle II

- ammonium + L-glutamate + ATP -> H+ + L-glutamine + ADP + phosphate in the cytosol. glutamine synthetase, encoded by gp_EGW__ONE____FOUR____SEVEN____NINE____FIVE______FOUR____SIX______ONE__ or gp_EGV__NINE____EIGHT____NINE____SEVEN____NINE______FOUR____SIX______ONE__ or gp_EGW__ZERO____EIGHT____SEVEN____ONE____NINE______FOUR____SIX______ONE__.
Subsystem: ammonia assimilation cycle I

- ammonium + L-glutamate + ATP -> H+ + L-glutamine + ADP + phosphate in the cytosol. glutamine synthetase, encoded by gp_EGW__ONE____FOUR____SEVEN____NINE____FIVE______FOUR____SIX______ONE__ or gp_EGV__NINE____EIGHT____NINE____SEVEN____NINE______FOUR____SIX______ONE__ or gp_EGW__ZERO____EIGHT____SEVEN____ONE____NINE______FOUR____SIX______ONE__.
Subsystem: nitrate reduction VI (assimilatory)

- ammonium + L-glutamate + ATP -> H+ + L-glutamine + ADP + phosphate in the cytosol. glutamine synthetase, encoded by gp_EGW__ONE____FOUR____SEVEN____NINE____FIVE______FOUR____SIX______ONE__ or gp_EGV__NINE____EIGHT____NINE____SEVEN____NINE______FOUR____SIX______ONE__ or gp_EGW__ZERO____EIGHT____SEVEN____ONE____NINE______FOUR____SIX______ONE__.
Subsystem: nitrate reduction V (assimilatory)

- L-glutamate + L-cysteine + ATP -> γ-L-glutamyl-L-cysteine + ADP + phosphate + H+ in the cytosol. glutamate-cysteine ligase, encoded by gp_EGV__NINE____THREE____NINE____SIX____EIGHT______FOUR____SIX______ONE__ or gp_EGV__NINE____FOUR____ONE____SEVEN____NINE______FOUR____SIX______ONE__.
- glycine + γ-L-glutamyl-L-cysteine + ATP -> glutathione + ADP + phosphate + H+ in the cytosol. glutathione synthetase, encoded by gp_EGW__ZERO____TWO____SEVEN____SIX____FIVE______FOUR____SIX______ONE__.
Subsystem: glutathione biosynthesis

- L-glutamate + L-cysteine + ATP -> γ-L-glutamyl-L-cysteine + ADP + phosphate + H+ in the cytosol. glutamate-cysteine ligase, encoded by gp_EGV__NINE____THREE____NINE____SIX____EIGHT______FOUR____SIX______ONE__ or gp_EGV__NINE____FOUR____ONE____SEVEN____NINE______FOUR____SIX______ONE__.
Subsystem: ergothioneine biosynthesis I (bacteria)

- L-glutamate + L-cysteine + ATP -> γ-L-glutamyl-L-cysteine + ADP + phosphate + H+ in the cytosol. glutamate-cysteine ligase, encoded by gp_EGV__NINE____THREE____NINE____SIX____EIGHT______FOUR____SIX______ONE__ or gp_EGV__NINE____FOUR____ONE____SEVEN____NINE______FOUR____SIX______ONE__.
Subsystem: homoglutathione biosynthesis

- H+ + L-glutamate -> CO2 + 4-aminobutanoate in the cytosol. glutamate decarboxylase A, encoded by gp_EGW__ONE____TWO____SIX____FOUR____ZERO______FOUR____SIX______ONE__ or gp_EGW__ONE____THREE____THREE____SIX____EIGHT______FOUR____SIX______ONE__ or gp_EGV__NINE____FIVE____SIX____SIX____ONE______FOUR____SIX______ONE__ or gp_EGV__NINE____FOUR____FOUR____SIX____FOUR______FOUR____SIX______ONE__ or gp_EGV__NINE____FIVE____THREE____EIGHT____TWO______FOUR____SIX______ONE__.
Subsystem: L-glutamate degradation IX (via 4-aminobutanoate)

- glycerol + ATP <-> H+ + sn-glycerol 3-phosphate + ADP in the cytosol. glycerol kinase, encoded by gp_EGW__ONE____ZERO____SEVEN____FOUR____TWO______FOUR____SIX______ONE__ or gp_EGW__ZERO____THREE____EIGHT____FIVE____FOUR______FOUR____SIX______ONE__ or gp_EGW__ZERO____ZERO____FOUR____EIGHT____NINE______FOUR____SIX______ONE__ or gp_EGW__ZERO____FIVE____FOUR____THREE____EIGHT______FOUR____SIX______ONE__.
- an electron-transfer quinone + sn-glycerol 3-phosphate -> glycerone phosphate + an electron-transfer quinol in the cytosol. glycerol-3-phosphate dehydrogenase (quinone), encoded by gp_EGV__NINE____THREE____SIX____ZERO____FIVE______FOUR____SIX______ONE__ or gp_EGW__ZERO____FIVE____SEVEN____ZERO____ONE______FOUR____SIX______ONE__ or gp_EGV__NINE____ONE____SEVEN____SEVEN____SEVEN______FOUR____SIX______ONE__ or gp_EGV__NINE____FOUR____FOUR____FIVE____NINE______FOUR____SIX______ONE__.
Subsystem: glycerol degradation I

- dihydroxyacetone + ATP -> H+ + glycerone phosphate + ADP in the cytosol. dihydroxyacetone kinase, encoded by gp_EGW__ONE____FOUR____FOUR____FOUR____FIVE______FOUR____SIX______ONE__.
Subsystem: glycerol degradation II

- L-arginine + glycine -> L-ornithine + guanidinoacetate in the cytosol. glycine amidinotransferase, encoded by gp_EGV__NINE____THREE____SIX____SIX____FIVE______FOUR____SIX______ONE__.
- S-adenosyl-L-methionine + guanidinoacetate -> H+ + S-adenosyl-L-homocysteine + creatine in the cytosol. guanidinoacetate N-methyltransferase, encoded by gp_EGV__NINE____NINE____FOUR____NINE____NINE______FOUR____SIX______ONE__.
Subsystem: creatine biosynthesis

- L-arginine + glycine -> L-ornithine + guanidinoacetate in the cytosol. glycine amidinotransferase, encoded by gp_EGV__NINE____THREE____SIX____SIX____FIVE______FOUR____SIX______ONE__.
Subsystem: guadinomine B biosynthesis

- L-arginine + glycine -> L-ornithine + guanidinoacetate in the cytosol. glycine amidinotransferase, encoded by gp_EGV__NINE____THREE____SIX____SIX____FIVE______FOUR____SIX______ONE__.
Subsystem: cylindrospermopsin biosynthesis

- S-adenosyl-L-methionine + glycine -> H+ + S-adenosyl-L-homocysteine + sarcosine in the cytosol. glycine/sarcosine/N,N-dimethylglycine methyltransferase, encoded by gp_EGW__ZERO____SIX____EIGHT____THREE____ZERO______FOUR____SIX______ONE__ or gp_EGW__ZERO____SIX____EIGHT____TWO____NINE______FOUR____SIX______ONE__.
Subsystem: glycine betaine biosynthesis IV (from glycine)

- S-adenosyl-L-methionine + glycine -> H+ + S-adenosyl-L-homocysteine + sarcosine in the cytosol. glycine/sarcosine/N,N-dimethylglycine methyltransferase, encoded by gp_EGW__ZERO____SIX____EIGHT____THREE____ZERO______FOUR____SIX______ONE__ or gp_EGW__ZERO____SIX____EIGHT____TWO____NINE______FOUR____SIX______ONE__.
Subsystem: glycine betaine biosynthesis V (from glycine)

- a 1,4-α-D-glucan -> a glycogen in the cytosol. 1,4-α-glucan branching enzyme, encoded by gp_EGW__ONE____ZERO____ZERO____SIX____TWO______FOUR____SIX______ONE__.
- α-D-glucopyranose 1-phosphate <-> D-glucopyranose 6-phosphate in the cytosol. phosphoglucomutase, encoded by gp_EGW__ZERO____ONE____ZERO____TWO____ONE______FOUR____SIX______ONE__ or gp_EGW__ZERO____SEVEN____FOUR____ZERO____NINE______FOUR____SIX______ONE__ or gp_EGW__ZERO____FIVE____THREE____SIX____NINE______FOUR____SIX______ONE__ or gp_EGW__ZERO____NINE____SIX____SIX____TWO______FOUR____SIX______ONE__ or gp_EGV__NINE____FOUR____FIVE____ONE____SIX______FOUR____SIX______ONE__.
Subsystem: glycogen biosynthesis I (from ADP-D-Glucose)

- a glycerophosphodiester + H2O -> an alcohol + sn-glycerol 3-phosphate + H+ in the cytosol. glycerophosphoryl diester phosphodiesterase, encoded by gp_EGV__NINE____NINE____SIX____EIGHT____ZERO______FOUR____SIX______ONE__ or gp_EGV__NINE____TWO____THREE____NINE____EIGHT______FOUR____SIX______ONE__ or gp_EGW__ZERO____TWO____TWO____TWO____SEVEN______FOUR____SIX______ONE__ or gp_EGW__ZERO____NINE____FOUR____ONE____SEVEN______FOUR____SIX______ONE__ or gp_EGW__ONE____FIVE____THREE____TWO____FOUR______FOUR____SIX______ONE__ or gp_EGW__ZERO____TWO____TWO____TWO____EIGHT______FOUR____SIX______ONE__.
- an electron-transfer quinone + sn-glycerol 3-phosphate -> glycerone phosphate + an electron-transfer quinol in the cytosol. glycerol-3-phosphate dehydrogenase (quinone), encoded by gp_EGV__NINE____THREE____SIX____ZERO____FIVE______FOUR____SIX______ONE__ or gp_EGW__ZERO____FIVE____SEVEN____ZERO____ONE______FOUR____SIX______ONE__ or gp_EGV__NINE____ONE____SEVEN____SEVEN____SEVEN______FOUR____SIX______ONE__ or gp_EGV__NINE____FOUR____FOUR____FIVE____NINE______FOUR____SIX______ONE__.
Subsystem: glycerophosphodiester degradation

- L-serine + a tetrahydrofolate <-> glycine + a 5,10-methylenetetrahydrofolate + H2O in the cytosol. 5,10-methylenetetrahydrofolate:glycine hydroxymethyltransferase, encoded by gp_EGW__ZERO____TWO____TWO____SIX____SEVEN______FOUR____SIX______ONE__ or gp_EGW__ZERO____ONE____TWO____SEVEN____NINE______FOUR____SIX______ONE__.
Subsystem: glycine biosynthesis I

- (R)-S-lactoylglutathione <-> methylglyoxal + glutathione in the cytosol. lactoylglutathione lyase, encoded by gp_EGW__ZERO____TWO____NINE____ZERO____TWO______FOUR____SIX______ONE__.
- (R)-S-lactoylglutathione + H2O -> H+ + glutathione + (R)-lactate in the cytosol. hydroxyacylglutathione hydrolase, encoded by gp_EGW__ZERO____FOUR____FOUR____THREE____TWO______FOUR____SIX______ONE__.
Subsystem: methylglyoxal degradation I

- prenyl diphosphate + isopentenyl diphosphate -> diphosphate + geranyl diphosphate in the cytosol. prenyltransferase, encoded by gp_EGW__ZERO____TWO____TWO____ONE____ONE______FOUR____SIX______ONE__ or gp_EGW__ZERO____TWO____SIX____ONE____ZERO______FOUR____SIX______ONE__ or gp_EGW__ONE____TWO____EIGHT____NINE____SIX______FOUR____SIX______ONE__ or gp_EGW__ZERO____FOUR____FOUR____FIVE____EIGHT______FOUR____SIX______ONE__ or gp_EGW__ONE____ZERO____ONE____EIGHT____FIVE______FOUR____SIX______ONE__ or gp_EGW__ONE____ZERO____THREE____SIX____ZERO______FOUR____SIX______ONE__ or gp_EGV__NINE____THREE____FIVE____NINE____THREE______FOUR____SIX______ONE__ or gp_EGW__ONE____ZERO____THREE____FIVE____SEVEN______FOUR____SIX______ONE__ or gp_EGW__ZERO____ONE____THREE____ONE____SIX______FOUR____SIX______ONE__ or gp_EGV__NINE____FOUR____SIX____FIVE____ZERO______FOUR____SIX______ONE__ or gp_EGW__ONE____ONE____FIVE____FOUR____SIX______FOUR____SIX______ONE__ or gp_EGV__NINE____EIGHT____NINE____ONE____THREE______FOUR____SIX______ONE__ or gp_EGV__NINE____EIGHT____ZERO____SEVEN____FIVE______FOUR____SIX______ONE__ or gp_EGW__ZERO____ZERO____EIGHT____NINE____FIVE______FOUR____SIX______ONE__.
Subsystem: ipsdienol biosynthesis

- prenyl diphosphate + isopentenyl diphosphate -> diphosphate + geranyl diphosphate in the cytosol. prenyltransferase, encoded by gp_EGW__ZERO____TWO____TWO____ONE____ONE______FOUR____SIX______ONE__ or gp_EGW__ZERO____TWO____SIX____ONE____ZERO______FOUR____SIX______ONE__ or gp_EGW__ONE____TWO____EIGHT____NINE____SIX______FOUR____SIX______ONE__ or gp_EGW__ZERO____FOUR____FOUR____FIVE____EIGHT______FOUR____SIX______ONE__ or gp_EGW__ONE____ZERO____ONE____EIGHT____FIVE______FOUR____SIX______ONE__ or gp_EGW__ONE____ZERO____THREE____SIX____ZERO______FOUR____SIX______ONE__ or gp_EGV__NINE____THREE____FIVE____NINE____THREE______FOUR____SIX______ONE__ or gp_EGW__ONE____ZERO____THREE____FIVE____SEVEN______FOUR____SIX______ONE__ or gp_EGW__ZERO____ONE____THREE____ONE____SIX______FOUR____SIX______ONE__ or gp_EGV__NINE____FOUR____SIX____FIVE____ZERO______FOUR____SIX______ONE__ or gp_EGW__ONE____ONE____FIVE____FOUR____SIX______FOUR____SIX______ONE__ or gp_EGV__NINE____EIGHT____NINE____ONE____THREE______FOUR____SIX______ONE__ or gp_EGV__NINE____EIGHT____ZERO____SEVEN____FIVE______FOUR____SIX______ONE__ or gp_EGW__ZERO____ZERO____EIGHT____NINE____FIVE______FOUR____SIX______ONE__.
Subsystem: viridicatumtoxin biosynthesis

- prenyl diphosphate + isopentenyl diphosphate -> diphosphate + geranyl diphosphate in the cytosol. prenyltransferase, encoded by gp_EGW__ZERO____TWO____TWO____ONE____ONE______FOUR____SIX______ONE__ or gp_EGW__ZERO____TWO____SIX____ONE____ZERO______FOUR____SIX______ONE__ or gp_EGW__ONE____TWO____EIGHT____NINE____SIX______FOUR____SIX______ONE__ or gp_EGW__ZERO____FOUR____FOUR____FIVE____EIGHT______FOUR____SIX______ONE__ or gp_EGW__ONE____ZERO____ONE____EIGHT____FIVE______FOUR____SIX______ONE__ or gp_EGW__ONE____ZERO____THREE____SIX____ZERO______FOUR____SIX______ONE__ or gp_EGV__NINE____THREE____FIVE____NINE____THREE______FOUR____SIX______ONE__ or gp_EGW__ONE____ZERO____THREE____FIVE____SEVEN______FOUR____SIX______ONE__ or gp_EGW__ZERO____ONE____THREE____ONE____SIX______FOUR____SIX______ONE__ or gp_EGV__NINE____FOUR____SIX____FIVE____ZERO______FOUR____SIX______ONE__ or gp_EGW__ONE____ONE____FIVE____FOUR____SIX______FOUR____SIX______ONE__ or gp_EGV__NINE____EIGHT____NINE____ONE____THREE______FOUR____SIX______ONE__ or gp_EGV__NINE____EIGHT____ZERO____SEVEN____FIVE______FOUR____SIX______ONE__ or gp_EGW__ZERO____ZERO____EIGHT____NINE____FIVE______FOUR____SIX______ONE__.
Subsystem: geranyl diphosphate biosynthesis

- prenyl diphosphate + isopentenyl diphosphate -> diphosphate + geranyl diphosphate in the cytosol. prenyltransferase, encoded by gp_EGW__ZERO____TWO____TWO____ONE____ONE______FOUR____SIX______ONE__ or gp_EGW__ZERO____TWO____SIX____ONE____ZERO______FOUR____SIX______ONE__ or gp_EGW__ONE____TWO____EIGHT____NINE____SIX______FOUR____SIX______ONE__ or gp_EGW__ZERO____FOUR____FOUR____FIVE____EIGHT______FOUR____SIX______ONE__ or gp_EGW__ONE____ZERO____ONE____EIGHT____FIVE______FOUR____SIX______ONE__ or gp_EGW__ONE____ZERO____THREE____SIX____ZERO______FOUR____SIX______ONE__ or gp_EGV__NINE____THREE____FIVE____NINE____THREE______FOUR____SIX______ONE__ or gp_EGW__ONE____ZERO____THREE____FIVE____SEVEN______FOUR____SIX______ONE__ or gp_EGW__ZERO____ONE____THREE____ONE____SIX______FOUR____SIX______ONE__ or gp_EGV__NINE____FOUR____SIX____FIVE____ZERO______FOUR____SIX______ONE__ or gp_EGW__ONE____ONE____FIVE____FOUR____SIX______FOUR____SIX______ONE__ or gp_EGV__NINE____EIGHT____NINE____ONE____THREE______FOUR____SIX______ONE__ or gp_EGV__NINE____EIGHT____ZERO____SEVEN____FIVE______FOUR____SIX______ONE__ or gp_EGW__ZERO____ZERO____EIGHT____NINE____FIVE______FOUR____SIX______ONE__.
Subsystem: (3S)-linalool biosynthesis

- isopentenyl diphosphate <-> prenyl diphosphate in the cytosol. isopentenyl-diphosphate Δ-isomerase, encoded by gp_EGW__ONE____THREE____SIX____EIGHT____FIVE______FOUR____SIX______ONE__ or gp_EGV__NINE____FIVE____ONE____ZERO____THREE______FOUR____SIX______ONE__ or gp_EGV__NINE____FIVE____ONE____ZERO____TWO______FOUR____SIX______ONE__.
- prenyl diphosphate + isopentenyl diphosphate -> diphosphate + geranyl diphosphate in the cytosol. prenyltransferase, encoded by gp_EGW__ZERO____TWO____TWO____ONE____ONE______FOUR____SIX______ONE__ or gp_EGW__ZERO____TWO____SIX____ONE____ZERO______FOUR____SIX______ONE__ or gp_EGW__ONE____TWO____EIGHT____NINE____SIX______FOUR____SIX______ONE__ or gp_EGW__ZERO____FOUR____FOUR____FIVE____EIGHT______FOUR____SIX______ONE__ or gp_EGW__ONE____ZERO____ONE____EIGHT____FIVE______FOUR____SIX______ONE__ or gp_EGW__ONE____ZERO____THREE____SIX____ZERO______FOUR____SIX______ONE__ or gp_EGV__NINE____THREE____FIVE____NINE____THREE______FOUR____SIX______ONE__ or gp_EGW__ONE____ZERO____THREE____FIVE____SEVEN______FOUR____SIX______ONE__ or gp_EGW__ZERO____ONE____THREE____ONE____SIX______FOUR____SIX______ONE__ or gp_EGV__NINE____FOUR____SIX____FIVE____ZERO______FOUR____SIX______ONE__ or gp_EGW__ONE____ONE____FIVE____FOUR____SIX______FOUR____SIX______ONE__ or gp_EGV__NINE____EIGHT____NINE____ONE____THREE______FOUR____SIX______ONE__ or gp_EGV__NINE____EIGHT____ZERO____SEVEN____FIVE______FOUR____SIX______ONE__ or gp_EGW__ZERO____ZERO____EIGHT____NINE____FIVE______FOUR____SIX______ONE__.
Subsystem: mono-trans, poly-cis decaprenyl phosphate biosynthesis

- prenyl diphosphate + isopentenyl diphosphate -> diphosphate + geranyl diphosphate in the cytosol. prenyltransferase, encoded by gp_EGW__ZERO____TWO____TWO____ONE____ONE______FOUR____SIX______ONE__ or gp_EGW__ZERO____TWO____SIX____ONE____ZERO______FOUR____SIX______ONE__ or gp_EGW__ONE____TWO____EIGHT____NINE____SIX______FOUR____SIX______ONE__ or gp_EGW__ZERO____FOUR____FOUR____FIVE____EIGHT______FOUR____SIX______ONE__ or gp_EGW__ONE____ZERO____ONE____EIGHT____FIVE______FOUR____SIX______ONE__ or gp_EGW__ONE____ZERO____THREE____SIX____ZERO______FOUR____SIX______ONE__ or gp_EGV__NINE____THREE____FIVE____NINE____THREE______FOUR____SIX______ONE__ or gp_EGW__ONE____ZERO____THREE____FIVE____SEVEN______FOUR____SIX______ONE__ or gp_EGW__ZERO____ONE____THREE____ONE____SIX______FOUR____SIX______ONE__ or gp_EGV__NINE____FOUR____SIX____FIVE____ZERO______FOUR____SIX______ONE__ or gp_EGW__ONE____ONE____FIVE____FOUR____SIX______FOUR____SIX______ONE__ or gp_EGV__NINE____EIGHT____NINE____ONE____THREE______FOUR____SIX______ONE__ or gp_EGV__NINE____EIGHT____ZERO____SEVEN____FIVE______FOUR____SIX______ONE__ or gp_EGW__ZERO____ZERO____EIGHT____NINE____FIVE______FOUR____SIX______ONE__.
Subsystem: linalool biosynthesis I

- prenyl diphosphate + isopentenyl diphosphate -> diphosphate + geranyl diphosphate in the cytosol. prenyltransferase, encoded by gp_EGW__ZERO____TWO____TWO____ONE____ONE______FOUR____SIX______ONE__ or gp_EGW__ZERO____TWO____SIX____ONE____ZERO______FOUR____SIX______ONE__ or gp_EGW__ONE____TWO____EIGHT____NINE____SIX______FOUR____SIX______ONE__ or gp_EGW__ZERO____FOUR____FOUR____FIVE____EIGHT______FOUR____SIX______ONE__ or gp_EGW__ONE____ZERO____ONE____EIGHT____FIVE______FOUR____SIX______ONE__ or gp_EGW__ONE____ZERO____THREE____SIX____ZERO______FOUR____SIX______ONE__ or gp_EGV__NINE____THREE____FIVE____NINE____THREE______FOUR____SIX______ONE__ or gp_EGW__ONE____ZERO____THREE____FIVE____SEVEN______FOUR____SIX______ONE__ or gp_EGW__ZERO____ONE____THREE____ONE____SIX______FOUR____SIX______ONE__ or gp_EGV__NINE____FOUR____SIX____FIVE____ZERO______FOUR____SIX______ONE__ or gp_EGW__ONE____ONE____FIVE____FOUR____SIX______FOUR____SIX______ONE__ or gp_EGV__NINE____EIGHT____NINE____ONE____THREE______FOUR____SIX______ONE__ or gp_EGV__NINE____EIGHT____ZERO____SEVEN____FIVE______FOUR____SIX______ONE__ or gp_EGW__ZERO____ZERO____EIGHT____NINE____FIVE______FOUR____SIX______ONE__.
Subsystem: (3R)-linalool biosynthesis

- GTP + H2O -> H+ + formate + 7,8-dihydroneopterin 3'-triphosphate in the cytosol. GTP cyclohydrolase I, encoded by gp_EGW__ZERO____NINE____FOUR____THREE____SIX______FOUR____SIX______ONE__.
Subsystem: tetrahydromonapterin biosynthesis

- GTP + H2O -> H+ + formate + 7,8-dihydroneopterin 3'-triphosphate in the cytosol. GTP cyclohydrolase I, encoded by gp_EGW__ZERO____NINE____FOUR____THREE____SIX______FOUR____SIX______ONE__.
Subsystem: 6-hydroxymethyl-dihydropterin diphosphate biosynthesis IV (Plasmodium)

- GTP + H2O -> H+ + formate + 7,8-dihydroneopterin 3'-triphosphate in the cytosol. GTP cyclohydrolase I, encoded by gp_EGW__ZERO____NINE____FOUR____THREE____SIX______FOUR____SIX______ONE__.
Subsystem: 6-hydroxymethyl-dihydropterin diphosphate biosynthesis I

- GTP + H2O -> H+ + formate + 7,8-dihydroneopterin 3'-triphosphate in the cytosol. GTP cyclohydrolase I, encoded by gp_EGW__ZERO____NINE____FOUR____THREE____SIX______FOUR____SIX______ONE__.
- 7,8-dihydroneopterin 3'-triphosphate + H2O -> 6-carboxy-5,6,7,8-tetrahydropterin + acetaldehyde + triphosphate + 2 H+ in the cytosol. 6-carboxy-5,6,7,8-tetrahydropterin synthase, encoded by gp_EGW__ZERO____THREE____EIGHT____TWO____FOUR______FOUR____SIX______ONE__.
Subsystem: preQ0 biosynthesis

- guanosine + phosphate <-> guanine + α-D-ribose-1-phosphate in the cytosol. purine-nucleoside phosphorylase, encoded by gp_EGV__NINE____FIVE____TWO____ONE____FIVE______FOUR____SIX______ONE__ or gp_EGW__ZERO____ONE____TWO____ONE____SIX______FOUR____SIX______ONE__ or gp_EGW__ONE____THREE____ONE____FOUR____ONE______FOUR____SIX______ONE__.
- guanine + 5-phospho-α-D-ribose 1-diphosphate -> GMP + diphosphate in the cytosol. guanine phosphoribosyltransferase, encoded by gp_EGW__ZERO____THREE____THREE____SEVEN____NINE______FOUR____SIX______ONE__ or gp_EGW__ONE____FOUR____ONE____NINE____FOUR______FOUR____SIX______ONE__.
Subsystem: guanine and guanosine salvage

- guanine + 5-phospho-α-D-ribose 1-diphosphate -> GMP + diphosphate in the cytosol. guanine phosphoribosyltransferase, encoded by gp_EGW__ZERO____THREE____THREE____SEVEN____NINE______FOUR____SIX______ONE__ or gp_EGW__ONE____FOUR____ONE____NINE____FOUR______FOUR____SIX______ONE__.
Subsystem: guanine and guanosine salvage II

- protoheme + (2E,6E)-farnesyl diphosphate + H2O -> ferroheme o + diphosphate in the cytosol. heme o biosynthesis, encoded by gp_EGW__ZERO____ONE____THREE____ONE____SIX______FOUR____SIX______ONE__.
Subsystem: heme a biosynthesis

- H+ + L-histidine -> CO2 + histamine in the cytosol. histidine decarboxylase, encoded by gp_EGW__ZERO____SEVEN____SEVEN____THREE____ZERO______FOUR____SIX______ONE__ or gp_EGW__ZERO____FOUR____NINE____NINE____FIVE______FOUR____SIX______ONE__.
Subsystem: histamine biosynthesis

- CoA + all apo-acyl carrier proteins -> adenosine 3',5'-bisphosphate + all holo-acyl carrier proteins + H+ in the cytosol. holo-[acyl-carrier-protein] synthase, encoded by gp_EGV__NINE____TWO____EIGHT____SEVEN____FOUR______FOUR____SIX______ONE__ or gp_EGW__ZERO____NINE____SIX____FOUR____NINE______FOUR____SIX______ONE__.
Subsystem: acyl carrier protein activation

- CoA + all apo-acyl carrier proteins -> adenosine 3',5'-bisphosphate + all holo-acyl carrier proteins + H+ in the cytosol. holo-[acyl-carrier-protein] synthase, encoded by gp_EGV__NINE____TWO____EIGHT____SEVEN____FOUR______FOUR____SIX______ONE__ or gp_EGW__ZERO____NINE____SIX____FOUR____NINE______FOUR____SIX______ONE__.
Subsystem: acyl carrier protein metabolism

- L-homocysteine + a 5-methyltetrahydrofolate -> L-methionine + a tetrahydrofolate in the cytosol. cobalamin-dependent methionine synthase, encoded by gp_EGW__ZERO____ONE____NINE____ZERO____SIX______FOUR____SIX______ONE__.
Subsystem: L-methionine biosynthesis III

- L-homocysteine + a 5-methyltetrahydrofolate -> L-methionine + a tetrahydrofolate in the cytosol. cobalamin-dependent methionine synthase, encoded by gp_EGW__ZERO____ONE____NINE____ZERO____SIX______FOUR____SIX______ONE__.
Subsystem: L-methionine biosynthesis IV

- L-homocysteine + a 5-methyltetrahydrofolate -> L-methionine + a tetrahydrofolate in the cytosol. cobalamin-dependent methionine synthase, encoded by gp_EGW__ZERO____ONE____NINE____ZERO____SIX______FOUR____SIX______ONE__.
- O-succinyl-L-homoserine + L-cysteine <-> L-cystathionine + succinate + H+ in the cytosol. cystathionine gamma-synthase, encoded by gp_EGW__ZERO____SIX____FIVE____EIGHT____FOUR______FOUR____SIX______ONE__.
Subsystem: L-methionine biosynthesis I

- (S)-3-hydroxy-3-methylglutaryl-CoA -> acetoacetate + acetyl-CoA in the cytosol. hydroxymethylglutaryl-CoA lyase, encoded by gp_EGW__ZERO____FOUR____SEVEN____SEVEN____THREE______FOUR____SIX______ONE__ or gp_EGW__ZERO____FOUR____SEVEN____SEVEN____FOUR______FOUR____SIX______ONE__.
Subsystem: mevalonate degradation

- acetoacetyl-CoA + H2O + acetyl-CoA <-> H+ + CoA + (S)-3-hydroxy-3-methylglutaryl-CoA in the cytosol. hydroxymethyl glutaryl-CoA synthase, encoded by gp_EGW__ZERO____ZERO____SEVEN____TWO____NINE______FOUR____SIX______ONE__ or gp_EGW__ZERO____NINE____TWO____ONE____SIX______FOUR____SIX______ONE__.
- (S)-3-hydroxy-3-methylglutaryl-CoA <-> H2O + 3-methylglutaconyl-CoA in the cytosol. methylglutaconyl-CoA hydratase, encoded by gp_EGW__ONE____ONE____FOUR____SIX____THREE______FOUR____SIX______ONE__ or gp_EGV__NINE____SEVEN____NINE____FOUR____NINE______FOUR____SIX______ONE__.
Subsystem: ferrichrome A biosynthesis

- hypotaurine + H2O + NAD+ -> taurine + NADH + H+ in the cytosol. hypotaurine monooxygenase, encoded by gp_EGW__ONE____ZERO____THREE____TWO____FIVE______FOUR____SIX______ONE__ or gp_EGW__ZERO____NINE____TWO____TWO____SEVEN______FOUR____SIX______ONE__ or gp_EGW__ZERO____THREE____TWO____NINE____FIVE______FOUR____SIX______ONE__ or gp_EGW__ONE____ZERO____THREE____TWO____SIX______FOUR____SIX______ONE__ or gp_EGW__ZERO____THREE____TWO____NINE____FOUR______FOUR____SIX______ONE__.
- (R)-4'-phosphopantothenate + L-cysteine + ATP -> H+ + (R)-4'-phosphopantothenoyl-L-cysteine + diphosphate + AMP in the cytosol. phosphopantothenate-cysteine ligase (ATP), encoded by gp_EGW__ONE____ZERO____SIX____SIX____ONE______FOUR____SIX______ONE__.
Subsystem: taurine biosynthesis II